AGORA2 Staphylococcus epidermidis NIHLM053: Purine catabolism
Organism: Staphylococcus epidermidis NIHLM053
13 reactions and 15 genes.

- 5-amino-1-(5-phospho-D-ribosyl)imidazole-4-carboxylate + H+ => 5-amino-1-(5-phospho-D-ribosyl)imidazole + CO2 in the cytosol. 5aizc decarboxylase (EC 4.1.1.21), encoded by (HMPREF9988_RS05215 and HMPREF9988_RS05220) or HMPREF9988_RS05220 or HMPREF9988_RS05215. MetaNetX MNXR81638.
- 5-Hydroxyisourate + H2O <=> 5-Hydroxy-2-oxo-4-ureido-2,5-dihydro-1H-imidazole-5-carboxylate + H+ in the cytosol. 5-Hydroxyisourate amidohydrolase, encoded by HMPREF9988_RS00715 or WP_002496461.1.
- Adenosine + H2O => Adenine + D-ribose in the cytosol. adenosine hydrolase (EC 3.2.2.8), encoded by HMPREF9988_RS05180. MetaNetX MNXR68287.
- 2-deoxyadenosine + phosphate <=> 2-Deoxy-D-ribose 1-phosphate + Adenine in the cytosol. Purine-Nucleoside Phosphorylase (Deoxyadenosine) (EC 2.4.2.1), encoded by HMPREF9988_RS12060 or WP_002490705.1. Rhea 27745; KEGG R02557; MetaNetX MNXR103344.
- Deoxyguanosine + phosphate <=> 2-Deoxy-D-ribose 1-phosphate + Guanine in the cytosol. Purine-Nucleoside Phosphorylase (Deoxyguanosine) (EC 2.4.2.1, 2.4.2.4), encoded by HMPREF9988_RS12060 or WP_002490705.1. Rhea 27741; KEGG R01969; MetaNetX MNXR103346.
- Deoxyinosine + phosphate <=> 2-Deoxy-D-ribose 1-phosphate + Hypoxanthine in the cytosol. Purine-Nucleoside Phosphorylase (Deoxyinosine) (EC 2.4.2.1, 2.4.2.4), encoded by HMPREF9988_RS12060 or WP_002490705.1. Rhea 27753; KEGG R02748; MetaNetX MNXR103348.
- Inosine + phosphate <=> Hypoxanthine + alpha-D-Ribose 1-phosphate in the cytosol. Purine-Nucleoside Phosphorylase (Inosine) (EC 2.4.2.1, 2.4.2.15), encoded by HMPREF9988_RS12060 or WP_002490705.1. Rhea 27649; KEGG R01863; MetaNetX MNXR103347.
- Nebularine + phosphate <=> Purine + alpha-D-Ribose 1-phosphate in the cytosol. Purine nucleoside:orthophosphate ribosyltransferase, encoded by WP_002490705.1.
- Guanosine + phosphate <=> Guanine + alpha-D-Ribose 1-phosphate in the cytosol. Purine-Nucleoside Phosphorylase (Guanosine) (EC 2.4.2.1, 2.4.2.15), encoded by HMPREF9988_RS12060 or WP_002490705.1. Rhea 13236; KEGG R02147; MetaNetX MNXR103345.
- phosphate + Urate-3-ribonucleoside <=> alpha-D-Ribose 1-phosphate + Urate in the cytosol. Urate-3-ribonucleoside:orthophosphate D-ribosyltransferase, encoded by HMPREF9988_RS12050 or WP_002496992.1.
- allantoate + H2O <=> (-)-Ureidoglycolate + Urea in the cytosol. Allantoate amidinohydrolase (EC 3.5.3.4), encoded by WP_002496248.1. MetaNetX MNXR665.
- 5-Phospho-alpha-D-ribose 1-diphosphate + Xanthine => Diphosphate + Xanthosine 5-phosphate in the cytosol. xanthine phosphoribosyltransferase (EC 2.4.2.22, 2.4.2.8), encoded by 979206.3.44.peg. KEGG R02142; MetaNetX MNXR105243.
- Diphosphate + Xanthosine 5-phosphate <=> 5-Phospho-alpha-D-ribose 1-diphosphate + Xanthine in the cytosol. Xanthine phosphoribosyltransferase, reversible (EC 2.4.2.22, 2.4.2.8), encoded by (WP_002458682.1 or HMPREF9988_RS11980) or (HMPREF9988_RS00365 or WP_002447704.1). MetaNetX MNXR70076.